iEhel (maureencarey/paradigm): Pentose phosphate pathway
Organism: an organism or community that the file does not name
10 reactions and 1 gene.
The model file names no subsystems; reactions are grouped by the subsystem or pathway that their identifiers have in BiGG, VMH, KEGG or MetaCyc, so a group may be only a fragment of its pathway.

1. Ribose-5-phosphate isomerase (RPI), EC 5.3.1.6
   Alpha-D-Ribose 5-phosphate → D-Ribulose 5-phosphate  (cytoplasm)
   MetaNetX MNXR104084

2. Ribulose 5-phosphate 3-epimerase (RPE), EC 5.1.3.1
   D-Ribulose 5-phosphate → D-Xylulose 5-phosphate  (cytoplasm)
   Rhea 13679, 13677; KEGG R01529; MetaNetX MNXR104083

3. Transketolase (TKT1), EC 2.2.1.1
   Alpha-D-Ribose 5-phosphate + D-Xylulose 5-phosphate → Glyceraldehyde 3-phosphate + Sedoheptulose 7-phosphate  (cytoplasm)
   MetaNetX MNXR104868

4. Phosphofructokinase (s7p) (PFK_3), EC 2.7.1.11
   ATP + Sedoheptulose 7-phosphate → ADP + H+ + Sedoheptulose 1,7-bisphosphate  (cytoplasm)
   Rhea 31446, 31443; KEGG R01843; MetaNetX MNXR102510

5. Transketolase (TKT2), EC 2.2.1.1
   D-Erythrose 4-phosphate + D-Xylulose 5-phosphate → D-Fructose 6-phosphate + Glyceraldehyde 3-phosphate  (cytoplasm)
   Rhea 27626, 27629; KEGG R01830; MetaNetX MNXR104869

6. Ribulose 5-Phosphate 3-Epimerase (RPEc)
   2 D-Ribulose 5-phosphate → 2 D-Xylulose 5-phosphate  (cytoplasm)

7. Glucose 6-phosphate dehydrogenase (G6PDH2r), EC 1.1.1.363, 1.1.1.49
   D-Glucose 6-phosphate + NADP+ → 6-phospho-D-glucono-1,5-lactone + H+ + NADPH  (cytoplasm)
   Rhea 15841, 15843; KEGG R00835; MetaNetX MNXR99907

8. 6-phosphogluconolactonase (PGL), EC 3.1.1.31
   6-phospho-D-glucono-1,5-lactone + H2O → 6-Phospho-D-gluconate + H+  (cytoplasm)
   Genes: KMI_040620
   Rhea 12559, 12558; KEGG R02035; MetaNetX MNXR102539

9. Phosphogluconate dehydrogenase (GND), EC 1.1.1.351, 1.1.1.44
   6-Phospho-D-gluconate + NADP+ → CO2 + NADPH + D-Ribulose 5-phosphate  (cytoplasm)
   Rhea 10116, 10119; KEGG R01528; MetaNetX MNXR100389

10. 6-Phosphogluconolactonase (PGLc)
   3 6-phospho-D-glucono-1,5-lactone + 3 H2O → 3 6-Phospho-D-gluconate + 3 H+  (cytoplasm)